One subsystem of blankName (saracardoso/Metabolic_Models), a genome-scale metabolic model of Homo sapiens: 4034 reactions and 586 genes (part 20 of 21).

3804. N-Acetylneuraminate Proton Symport, EC 3.1.4.12
   H+ [extracellular] + N-acetylneuraminate [extracellular] => H+ [cytosol] + N-acetylneuraminate [cytosol]
   Evidence: PMID 21749716 Closed in the default model.

3805. N-Acetylneuraminate Export
   N-acetylneuraminate [cytosol] => N-acetylneuraminate [extracellular]
   Evidence: PMID 25901891

3806. Transport of 1-Phosphatidyl-1D-Myo-Inositol
   PI pool [cytosol] => PI pool [extracellular]
   Evidence: PMID 8145081 Closed in the default model.

3807. Transport of 1-Phosphatidyl-1D-Myo-Inositol, Vescicular, EC 3.6.3.44, 3.6.3.1
   PI pool [extracellular] => PI pool [cytosol]
   Evidence: PMID 10856719

3808. Transport of 1-Palmitoylglycerophosphoinositol
   1-Palmitoylglycerophosphoinositol [cytosol] => 1-Palmitoylglycerophosphoinositol [extracellular]
   Evidence: PMID 8145081 Closed in the default model.

3809. Transport of 1-Palmitoylglycerophosphoinositol, Vescicular
   1-Palmitoylglycerophosphoinositol [extracellular] => 1-Palmitoylglycerophosphoinositol [cytosol]
   Evidence: PMID 10856719 Closed in the default model.

3810. Transport of 1-Arachidonoylglycerophosphoinositol
   1-Arachidonoylglycerophosphoinositol [cytosol] => 1-Arachidonoylglycerophosphoinositol [extracellular]
   Evidence: PMID 8145081 Closed in the default model.

3811. Transport of 1-Arachidonoylglycerophosphoinositol, Vescicular
   1-Arachidonoylglycerophosphoinositol [extracellular] => 1-Arachidonoylglycerophosphoinositol [cytosol]
   Evidence: PMID 10856719 Closed in the default model.

3812. Transport of 1-Stearoylglycerophosphoinositol
   1-Stearoylglycerophosphoinositol [cytosol] => 1-Stearoylglycerophosphoinositol [extracellular]
   Evidence: PMID 8145081 Closed in the default model.

3813. Transport of 1-Stearoylglycerophosphoinositol, Vescicular
   1-Stearoylglycerophosphoinositol [extracellular] => 1-Stearoylglycerophosphoinositol [cytosol]
   Evidence: PMID 10856719 Closed in the default model.

3814. Transport of 1-Docosahexenoylglycerophosphocholine (Delta 4, 7, 10, 13, 16, 19), Sn1-Lpc (22:6), EC 3.6.3.44, 3.6.3.1
   ATP [cytosol] + H2O [cytosol] + 1-Docosahexenoylglycerophosphocholine (Delta 4, 7, 10, 13, 16, 19), Sn1-Lpc (22:6) [cytosol] => ADP [cytosol] + H+ [cytosol] + Pi [cytosol] + 1-Docosahexenoylglycerophosphocholine (Delta 4, 7, 10, 13, 16, 19), Sn1-Lpc (22:6) [extracellular]
   Genes: ABCB4 or ATP8B1 or ATP8B2 or ABCA1 or ATP10A
   Evidence: PMID 9070263, 11355874, 25947375 Closed in the default model.

3815. Transport of 1-Docosahexenoylglycerophosphocholine (Delta 4, 7, 10, 13, 16, 19), Sn1-Lpc (22:6), Vescicular, EC 3.6.3.44, 3.6.3.1
   1-Docosahexenoylglycerophosphocholine (Delta 4, 7, 10, 13, 16, 19), Sn1-Lpc (22:6) [extracellular] => 1-Docosahexenoylglycerophosphocholine (Delta 4, 7, 10, 13, 16, 19), Sn1-Lpc (22:6) [cytosol]
   Evidence: PMID 10856719 Closed in the default model.

3816. Transport of 2-Linoleoylglycerophosphocholine, EC 3.6.3.44, 3.6.3.1
   ATP [cytosol] + H2O [cytosol] + 2-Linoleoylglycerophosphocholine [cytosol] => ADP [cytosol] + H+ [cytosol] + Pi [cytosol] + 2-Linoleoylglycerophosphocholine [extracellular]
   Genes: ABCB4 or ATP8B1 or ATP8B2 or ABCA1 or ATP10A
   Evidence: PMID 9070263, 11355874, 25947375 Closed in the default model.

3817. Transport of 2-Linoleoylglycerophosphocholine, Vescicular
   2-Linoleoylglycerophosphocholine [extracellular] => 2-Linoleoylglycerophosphocholine [cytosol]
   Evidence: PMID 10856719 Closed in the default model.

3818. Transport of 2-Oleoylglycerophosphocholine, EC 3.6.3.44, 3.6.3.1
   ATP [cytosol] + H2O [cytosol] + 2-Oleoylglycerophosphocholine [cytosol] => ADP [cytosol] + H+ [cytosol] + Pi [cytosol] + 2-Oleoylglycerophosphocholine [extracellular]
   Genes: ABCB4 or ATP8B1 or ATP8B2 or ABCA1 or ATP10A
   Evidence: PMID 9070263, 11355874, 25947375 Closed in the default model.

3819. Transport of 2-Oleoylglycerophosphocholine, Vescicular
   2-Oleoylglycerophosphocholine [extracellular] => 2-Oleoylglycerophosphocholine [cytosol]
   Evidence: PMID 10856719 Closed in the default model.

3820. Transport of 2-Stearoylglycerophosphocholine, EC 3.6.3.44, 3.6.3.1
   ATP [cytosol] + H2O [cytosol] + 2-Stearoylglycerophosphocholine [cytosol] => ADP [cytosol] + H+ [cytosol] + Pi [cytosol] + 2-Stearoylglycerophosphocholine [extracellular]
   Genes: ABCB4 or ATP8B1 or ATP8B2 or ABCA1 or ATP10A
   Evidence: PMID 9070263, 11355874, 25947375 Closed in the default model.

3821. Transport of 2-Stearoylglycerophosphocholine, Vescicular
   2-Stearoylglycerophosphocholine [extracellular] => 2-Stearoylglycerophosphocholine [cytosol]
   Evidence: PMID 10856719 Closed in the default model.

3822. Transport of 1-Arachidonoyl-Glycero-3-Phosphocholine, EC 3.6.3.44, 3.6.3.1
   ATP [cytosol] + H2O [cytosol] + 1-Arachidonoyl-Glycero-3-Phosphocholine [cytosol] => ADP [cytosol] + H+ [cytosol] + Pi [cytosol] + 1-Arachidonoyl-Glycero-3-Phosphocholine [extracellular]
   Genes: ABCB4 or ATP8B1 or ATP8B2 or ABCA1 or ATP10A
   Evidence: PMID 9070263, 11355874, 25947375 Closed in the default model.

3823. Transport of 1-Arachidonoyl-Glycero-3-Phosphocholine, Vescicular
   1-Arachidonoyl-Glycero-3-Phosphocholine [extracellular] => 1-Arachidonoyl-Glycero-3-Phosphocholine [cytosol]
   Evidence: PMID 10856719 Closed in the default model.

3824. Transport of 1-Docosahexaenoylglycerophosphocholine, EC 3.6.3.44, 3.6.3.1
   ATP [cytosol] + H2O [cytosol] + 1-Docosahexaenoylglycerophosphocholine [cytosol] => ADP [cytosol] + H+ [cytosol] + Pi [cytosol] + 1-Docosahexaenoylglycerophosphocholine [extracellular]
   Genes: ABCB4 or ATP8B1 or ATP8B2 or ABCA1 or ATP10A
   Evidence: PMID 9070263, 11355874, 25947375 Closed in the default model.

3825. Transport of 1-Docosahexaenoylglycerophosphocholine, Vescicular
   1-Docosahexaenoylglycerophosphocholine [extracellular] => 1-Docosahexaenoylglycerophosphocholine [cytosol]
   Evidence: PMID 10856719 Closed in the default model.

3826. Transport of 1-Eicosadienoylglycerophosphocholine (Delta 11, 14), EC 3.6.3.44, 3.6.3.1
   ATP [cytosol] + H2O [cytosol] + 1-Eicosadienoylglycerophosphocholine (Delta 11,14) [cytosol] => ADP [cytosol] + H+ [cytosol] + Pi [cytosol] + 1-Eicosadienoylglycerophosphocholine (Delta 11,14) [extracellular]
   Genes: ABCB4 or ATP8B1 or ATP8B2 or ABCA1 or ATP10A
   Evidence: PMID 9070263, 11355874, 25947375 Closed in the default model.

3827. Transport of 1-Eicosadienoylglycerophosphocholine (Delta 11, 14), Vescicular
   1-Eicosadienoylglycerophosphocholine (Delta 11,14) [extracellular] => 1-Eicosadienoylglycerophosphocholine (Delta 11,14) [cytosol]
   Evidence: PMID 10856719 Closed in the default model.

3828. Transport of 1-Eicosatrienoylglycerophosphocholine (Delta 11, 14, 17), EC 3.6.3.44, 3.6.3.1
   ATP [cytosol] + H2O [cytosol] + 1-Eicosatrienoylglycerophosphocholine (Delta 11, 14, 17) [cytosol] => ADP [cytosol] + H+ [cytosol] + Pi [cytosol] + 1-Eicosatrienoylglycerophosphocholine (Delta 11, 14, 17) [extracellular]
   Genes: ABCB4 or ATP8B1 or ATP8B2 or ABCA1 or ATP10A
   Evidence: PMID 9070263, 11355874, 25947375 Closed in the default model.

3829. Transport of 1-Eicosatrienoylglycerophosphocholine (Delta 11, 14, 17), Vescicular
   1-Eicosatrienoylglycerophosphocholine (Delta 11, 14, 17) [extracellular] => 1-Eicosatrienoylglycerophosphocholine (Delta 11, 14, 17) [cytosol]
   Evidence: PMID 10856719 Closed in the default model.

3830. Transport of 1-Heptadecanoylglycerophosphocholine, EC 3.6.3.44, 3.6.3.1
   ATP [cytosol] + H2O [cytosol] + 1-Heptadecanoylglycerophosphocholine [cytosol] => ADP [cytosol] + H+ [cytosol] + Pi [cytosol] + 1-Heptadecanoylglycerophosphocholine [extracellular]
   Genes: ABCB4 or ATP8B1 or ATP8B2 or ABCA1 or ATP10A
   Evidence: PMID 9070263, 11355874, 25947375 Closed in the default model.

3831. Transport of 1-Heptadecanoylglycerophosphocholine, Vescicular
   1-Heptadecanoylglycerophosphocholine [extracellular] => 1-Heptadecanoylglycerophosphocholine [cytosol]
   Evidence: PMID 10856719 Closed in the default model.

3832. Transport of 1-Linoleoylglycerophosphocholine (Delta 9, 12), EC 3.6.3.44, 3.6.3.1
   ATP [cytosol] + H2O [cytosol] + 1-Linoleoylglycerophosphocholine (Delta 9,12) [cytosol] => ADP [cytosol] + H+ [cytosol] + Pi [cytosol] + 1-Linoleoylglycerophosphocholine (Delta 9,12) [extracellular]
   Genes: ABCB4 or ATP8B1 or ATP8B2 or ABCA1 or ATP10A
   Evidence: PMID 9070263, 11355874, 25947375 Closed in the default model.

3833. Transport of 1-Linoleoylglycerophosphocholine (Delta 9, 12), Vescicular, EC 3.6.3.44, 3.6.3.1
   1-Linoleoylglycerophosphocholine (Delta 9,12) [extracellular] => 1-Linoleoylglycerophosphocholine (Delta 9,12) [cytosol]
   Evidence: PMID 10856719 Closed in the default model.

3834. Transport of 1-Myristoylglycerophosphocholine, EC 3.6.3.44, 3.6.3.1
   ATP [cytosol] + H2O [cytosol] + 1-Myristoylglycerophosphocholine [cytosol] => ADP [cytosol] + H+ [cytosol] + Pi [cytosol] + 1-Myristoylglycerophosphocholine [extracellular]
   Genes: ABCB4 or ATP8B1 or ATP8B2 or ABCA1 or ATP10A
   Evidence: PMID 9070263, 11355874, 25947375 Closed in the default model.

3835. Transport of 1-Myristoylglycerophosphocholine, Vescicular
   1-Myristoylglycerophosphocholine [extracellular] => 1-Myristoylglycerophosphocholine [cytosol]
   Evidence: PMID 10856719 Closed in the default model.

3836. Transport of 1-Pentadecanoylglycerophosphocholine, Sn1-Lpc (15:0), EC 3.6.3.44, 3.6.3.1
   ATP [cytosol] + H2O [cytosol] + 1-Pentadecanoylglycerophosphocholine, Sn1-Lpc (15:0) [cytosol] => ADP [cytosol] + H+ [cytosol] + Pi [cytosol] + 1-Pentadecanoylglycerophosphocholine, Sn1-Lpc (15:0) [extracellular]
   Genes: ABCB4 or ATP8B1 or ATP8B2 or ABCA1 or ATP10A
   Evidence: PMID 9070263, 11355874, 25947375 Closed in the default model.

3837. Transport of 1-Pentadecanoylglycerophosphocholine, Sn1-Lpc (15:0), Vescicular
   1-Pentadecanoylglycerophosphocholine, Sn1-Lpc (15:0) [extracellular] => 1-Pentadecanoylglycerophosphocholine, Sn1-Lpc (15:0) [cytosol]
   Evidence: PMID 10856719 Closed in the default model.

3838. Transport of 1-Octadeca-Trienoylglycerophosphocholine, Sn1-Lpc (18:3, Delta 9, 12, 15), EC 3.6.3.44, 3.6.3.1
   ATP [cytosol] + H2O [cytosol] + 1-Octadeca-Trienoylglycerophosphocholine, Sn1-Lpc (18:3, Delta 9, 12, 15) [cytosol] => ADP [cytosol] + H+ [cytosol] + Pi [cytosol] + 1-Octadeca-Trienoylglycerophosphocholine, Sn1-Lpc (18:3, Delta 9, 12, 15) [extracellular]
   Genes: ABCB4 or ATP8B1 or ATP8B2 or ABCA1 or ATP10A
   Evidence: PMID 9070263, 11355874, 25947375 Closed in the default model.

3839. Transport of 1-Octadeca-Trienoylglycerophosphocholine, Sn1-Lpc (18:3, Delta 9, 12, 15), Vescicular
   1-Octadeca-Trienoylglycerophosphocholine, Sn1-Lpc (18:3, Delta 9, 12, 15) [extracellular] => 1-Octadeca-Trienoylglycerophosphocholine, Sn1-Lpc (18:3, Delta 9, 12, 15) [cytosol]
   Evidence: PMID 10856719 Closed in the default model.

3840. Transport of 1-Octadeca-Trienoylglycerophosphocholine, Sn1-Lpc (18:3, Delta 6, 9, 12), EC 3.6.3.44, 3.6.3.1
   ATP [cytosol] + H2O [cytosol] + 1-Octadeca-Trienoylglycerophosphocholine, Sn1-Lpc (18:3, Delta 6, 9, 12) [cytosol] => ADP [cytosol] + H+ [cytosol] + Pi [cytosol] + 1-Octadeca-Trienoylglycerophosphocholine, Sn1-Lpc (18:3, Delta 6, 9, 12) [extracellular]
   Genes: ABCB4 or ATP8B1 or ATP8B2 or ABCA1 or ATP10A
   Evidence: PMID 9070263, 11355874, 25947375 Closed in the default model.

3841. Transport of 1-Octadeca-Trienoylglycerophosphocholine, Sn1-Lpc (18:3, Delta 6, 9, 12), Vescicular
   1-Octadeca-Trienoylglycerophosphocholine, Sn1-Lpc (18:3, Delta 6, 9, 12) [extracellular] => 1-Octadeca-Trienoylglycerophosphocholine, Sn1-Lpc (18:3, Delta 6, 9, 12) [cytosol]
   Evidence: PMID 10856719 Closed in the default model.

3842. Transport of 1-NoNADecanoylglycerophosphocholine, Sn1-Lpc (19:0), EC 3.6.3.44, 3.6.3.1
   ATP [cytosol] + H2O [cytosol] + 1-Nonadecanoylglycerophosphocholine, Sn1-Lpc (19:0) [cytosol] => ADP [cytosol] + H+ [cytosol] + Pi [cytosol] + 1-Nonadecanoylglycerophosphocholine, Sn1-Lpc (19:0) [extracellular]
   Genes: ABCB4 or ATP8B1 or ATP8B2 or ABCA1 or ATP10A
   Evidence: PMID 9070263, 11355874, 25947375 Closed in the default model.

3843. Transport of 1-NoNADecanoylglycerophosphocholine, Sn1-Lpc (19:0), Vescicular, EC 3.6.3.44, 3.6.3.1
   1-Nonadecanoylglycerophosphocholine, Sn1-Lpc (19:0) [extracellular] => 1-Nonadecanoylglycerophosphocholine, Sn1-Lpc (19:0) [cytosol]
   Evidence: PMID 10856719 Closed in the default model.

3844. Transport of 1-Eicosenoylglycerophosphocholine (Delta 11) , Sn1-Lpc (20:1), EC 3.6.3.44, 3.6.3.1
   ATP [cytosol] + H2O [cytosol] + 1-Eicosenoylglycerophosphocholine (Delta 11) ,Sn1-Lpc (20:1) [cytosol] => ADP [cytosol] + H+ [cytosol] + Pi [cytosol] + 1-Eicosenoylglycerophosphocholine (Delta 11) ,Sn1-Lpc (20:1) [extracellular]
   Genes: ABCB4 or ATP8B1 or ATP8B2 or ABCA1 or ATP10A
   Evidence: PMID 9070263, 11355874, 25947375 Closed in the default model.

3845. Transport of 1-Eicosenoylglycerophosphocholine (Delta 11) , Sn1-Lpc (20:1), Vescicular, EC 3.6.3.44, 3.6.3.1
   1-Eicosenoylglycerophosphocholine (Delta 11) ,Sn1-Lpc (20:1) [extracellular] => 1-Eicosenoylglycerophosphocholine (Delta 11) ,Sn1-Lpc (20:1) [cytosol]
   Evidence: PMID 10856719 Closed in the default model.

3846. Transport of 1-Dihomo-Linolenoylglycerophosphocholine (20:3, Delta 8, 11, 14), Lysopc A C20:3, EC 3.6.3.44, 3.6.3.1
   ATP [cytosol] + H2O [cytosol] + 1-Dihomo-Linolenoylglycerophosphocholine (20:3, Delta 8, 11, 14), Lysopc A C20:3 [cytosol] => ADP [cytosol] + H+ [cytosol] + Pi [cytosol] + 1-Dihomo-Linolenoylglycerophosphocholine (20:3, Delta 8, 11, 14), Lysopc A C20:3 [extracellular]
   Genes: ABCB4 or ATP8B1 or ATP8B2 or ABCA1 or ATP10A
   Evidence: PMID 9070263, 11355874, 25947375 Closed in the default model.

3847. Transport of 1-Dihomo-Linolenoylglycerophosphocholine (20:3, Delta 8, 11, 14), Lysopc A C20:3, Vescicular, EC 3.6.3.44, 3.6.3.1
   1-Dihomo-Linolenoylglycerophosphocholine (20:3, Delta 8, 11, 14), Lysopc A C20:3 [extracellular] => 1-Dihomo-Linolenoylglycerophosphocholine (20:3, Delta 8, 11, 14), Lysopc A C20:3 [cytosol]
   Evidence: PMID 10856719 Closed in the default model.

3848. Transport of 1-Eicosatetraenoylglycerophosphocholine (Delta 8, 11, 14, 17), Sn1-Lpc (20:4), EC 3.6.3.44, 3.6.3.1
   ATP [cytosol] + H2O [cytosol] + 1-Eicosatetraenoylglycerophosphocholine (Delta 8, 11, 14, 17), Sn1-Lpc (20:4) [cytosol] => ADP [cytosol] + H+ [cytosol] + Pi [cytosol] + 1-Eicosatetraenoylglycerophosphocholine (Delta 8, 11, 14, 17), Sn1-Lpc (20:4) [extracellular]
   Genes: ABCB4 or ATP8B1 or ATP8B2 or ABCA1 or ATP10A
   Evidence: PMID 9070263, 11355874, 25947375 Closed in the default model.

3849. Transport of 1-Eicosatetraenoylglycerophosphocholine (Delta 8, 11, 14, 17), Sn1-Lpc (20:4), Vescicular, EC 3.6.3.44, 3.6.3.1
   1-Eicosatetraenoylglycerophosphocholine (Delta 8, 11, 14, 17), Sn1-Lpc (20:4) [extracellular] => 1-Eicosatetraenoylglycerophosphocholine (Delta 8, 11, 14, 17), Sn1-Lpc (20:4) [cytosol]
   Evidence: PMID 10856719 Closed in the default model.

3850. Transport of 1-Eicosapentenoylglycerophosphocholine (Delta 5, 8, 11, 14, 17), Sn1-Lpc (20:5), EC 3.6.3.44, 3.6.3.1
   ATP [cytosol] + H2O [cytosol] + 1-Eicosapentenoylglycerophosphocholine (Delta 5, 8, 11, 14, 17), Sn1-Lpc (20:5) [cytosol] => ADP [cytosol] + H+ [cytosol] + Pi [cytosol] + 1-Eicosapentenoylglycerophosphocholine (Delta 5, 8, 11, 14, 17), Sn1-Lpc (20:5) [extracellular]
   Genes: ABCB4 or ATP8B1 or ATP8B2 or ABCA1 or ATP10A
   Evidence: PMID 9070263, 11355874, 25947375 Closed in the default model.

3851. Transport of 1-Eicosapentenoylglycerophosphocholine (Delta 5, 8, 11, 14, 17), Sn1-Lpc (20:5), Vescicular, EC 3.6.3.44, 3.6.3.1
   1-Eicosapentenoylglycerophosphocholine (Delta 5, 8, 11, 14, 17), Sn1-Lpc (20:5) [extracellular] => 1-Eicosapentenoylglycerophosphocholine (Delta 5, 8, 11, 14, 17), Sn1-Lpc (20:5) [cytosol]
   Evidence: PMID 10856719 Closed in the default model.

3852. Transport of 1-Docosatetraenoylglycerophosphocholine (Delta 7, 10, 13, 16), Sn1-Lpc (22:4), EC 3.6.3.44, 3.6.3.1
   ATP [cytosol] + H2O [cytosol] + 1-Docosatetraenoylglycerophosphocholine (Delta 7, 10, 13, 16), Sn1-Lpc (22:4) [cytosol] => ADP [cytosol] + H+ [cytosol] + Pi [cytosol] + 1-Docosatetraenoylglycerophosphocholine (Delta 7, 10, 13, 16), Sn1-Lpc (22:4) [extracellular]
   Genes: ABCB4 or ATP8B1 or ATP8B2 or ABCA1 or ATP10A
   Evidence: PMID 9070263, 11355874, 25947375 Closed in the default model.

3853. Transport of 1-Docosatetraenoylglycerophosphocholine (Delta 7, 10, 13, 16), Sn1-Lpc (22:4), Vescicular, EC 3.6.3.44, 3.6.3.1
   1-Docosatetraenoylglycerophosphocholine (Delta 7, 10, 13, 16), Sn1-Lpc (22:4) [extracellular] => 1-Docosatetraenoylglycerophosphocholine (Delta 7, 10, 13, 16), Sn1-Lpc (22:4) [cytosol]
   Evidence: PMID 10856719 Closed in the default model.

3854. Transport of 1-Docosapentenoylglycerophosphocholine (Delta 7, 10, 13, 16, 19), Sn1-Lpc (22:5)-W3, EC 3.6.3.44, 3.6.3.1
   ATP [cytosol] + H2O [cytosol] + 1-Docosapentenoylglycerophosphocholine (Delta 7, 10, 13, 16, 19), Sn1-Lpc (22:5)-W3 [cytosol] => ADP [cytosol] + H+ [cytosol] + Pi [cytosol] + 1-Docosapentenoylglycerophosphocholine (Delta 7, 10, 13, 16, 19), Sn1-Lpc (22:5)-W3 [extracellular]
   Genes: ABCB4 or ATP8B1 or ATP8B2 or ABCA1 or ATP10A
   Evidence: PMID 9070263, 11355874, 25947375 Closed in the default model.

3855. Transport of 1-Docosapentenoylglycerophosphocholine (Delta 7, 10, 13, 16, 19), Sn1-Lpc (22:5)-W3, Vescicular, EC 3.6.3.44, 3.6.3.1
   1-Docosapentenoylglycerophosphocholine (Delta 7, 10, 13, 16, 19), Sn1-Lpc (22:5)-W3 [extracellular] => 1-Docosapentenoylglycerophosphocholine (Delta 7, 10, 13, 16, 19), Sn1-Lpc (22:5)-W3 [cytosol]
   Evidence: PMID 10856719 Closed in the default model.

3856. Transport of 1-Docosapentenoylglycerophosphocholine (Delta 4, 7, 10, 13, 16), Sn1-Lpc (22:5)-W6, EC 3.6.3.44, 3.6.3.1
   ATP [cytosol] + H2O [cytosol] + 1-Docosapentenoylglycerophosphocholine (Delta 4, 7, 10, 13, 16), Sn1-Lpc (22:5)-W6 [cytosol] => ADP [cytosol] + H+ [cytosol] + Pi [cytosol] + 1-Docosapentenoylglycerophosphocholine (Delta 4, 7, 10, 13, 16), Sn1-Lpc (22:5)-W6 [extracellular]
   Genes: ABCB4 or ATP8B1 or ATP8B2 or ABCA1 or ATP10A
   Evidence: PMID 9070263, 11355874, 25947375 Closed in the default model.

3857. Transport of 1-Docosapentenoylglycerophosphocholine (Delta 4, 7, 10, 13, 16), Sn1-Lpc (22:5)-W6, Vescicular, EC 3.6.3.44, 3.6.3.1
   1-Docosapentenoylglycerophosphocholine (Delta 4, 7, 10, 13, 16), Sn1-Lpc (22:5)-W6 [extracellular] => 1-Docosapentenoylglycerophosphocholine (Delta 4, 7, 10, 13, 16), Sn1-Lpc (22:5)-W6 [cytosol]
   Evidence: PMID 10856719 Closed in the default model.

3858. Transport of 1-Lignocericylglycerophosphocholine (24:0), Lysopc A C24, EC 3.6.3.44, 3.6.3.1
   ATP [cytosol] + H2O [cytosol] + 1-Lignocericylglycerophosphocholine (24:0), Lysopc A C24 [cytosol] => ADP [cytosol] + H+ [cytosol] + Pi [cytosol] + 1-Lignocericylglycerophosphocholine (24:0), Lysopc A C24 [extracellular]
   Genes: ABCB4 or ATP8B1 or ATP8B2 or ABCA1 or ATP10A
   Evidence: PMID 9070263, 11355874, 25947375 Closed in the default model.

3859. Transport of 1-Lignocericylglycerophosphocholine (24:0), Lysopc A C24, Vescicular, EC 3.6.3.44, 3.6.3.1
   1-Lignocericylglycerophosphocholine (24:0), Lysopc A C24 [extracellular] => 1-Lignocericylglycerophosphocholine (24:0), Lysopc A C24 [cytosol]
   Evidence: PMID 10856719 Closed in the default model.

3860. Transport of 1-Oleoylglycerophosphocholine (Delta 9), EC 3.6.3.44, 3.6.3.1
   ATP [cytosol] + H2O [cytosol] + 1-Oleoylglycerophosphocholine (Delta 9) [cytosol] => ADP [cytosol] + H+ [cytosol] + Pi [cytosol] + 1-Oleoylglycerophosphocholine (Delta 9) [extracellular]
   Genes: ABCB4 or ATP8B1 or ATP8B2 or ABCA1 or ATP10A
   Evidence: PMID 9070263, 11355874, 25947375 Closed in the default model.

3861. Transport of 1-Oleoylglycerophosphocholine (Delta 9), Vescicular, EC 3.6.3.44, 3.6.3.1
   1-Oleoylglycerophosphocholine (Delta 9) [extracellular] => 1-Oleoylglycerophosphocholine (Delta 9) [cytosol]
   Evidence: PMID 10856719 Closed in the default model.

3862. Transport of 1-Palmitoleoylglycerophosphocholine (Delta 9), EC 3.6.3.44, 3.6.3.1
   ATP [cytosol] + H2O [cytosol] + 1-Palmitoleoylglycerophosphocholine (Delta 9) [cytosol] => ADP [cytosol] + H+ [cytosol] + Pi [cytosol] + 1-Palmitoleoylglycerophosphocholine (Delta 9) [extracellular]
   Genes: ABCB4 or ATP8B1 or ATP8B2 or ABCA1 or ATP10A
   Evidence: PMID 9070263, 11355874, 25947375 Closed in the default model.

3863. Transport of 1-Palmitoleoylglycerophosphocholine (Delta 9), Vescicular, EC 3.6.3.44, 3.6.3.1
   1-Palmitoleoylglycerophosphocholine (Delta 9) [extracellular] => 1-Palmitoleoylglycerophosphocholine (Delta 9) [cytosol]
   Evidence: PMID 10856719 Closed in the default model.

3864. Transport of 1-Stearoylglycerophosphocholine, EC 3.6.3.44, 3.6.3.1
   ATP [cytosol] + H2O [cytosol] + 1-Stearoylglycerophosphocholine [cytosol] => ADP [cytosol] + H+ [cytosol] + Pi [cytosol] + 1-Stearoylglycerophosphocholine [extracellular]
   Genes: ABCB4 or ATP8B1 or ATP8B2 or ABCA1 or ATP10A
   Evidence: PMID 9070263, 11355874, 25947375 Closed in the default model.

3865. Transport of 1-Stearoylglycerophosphocholine, Vescicular, EC 3.6.3.44, 3.6.3.1
   1-Stearoylglycerophosphocholine [extracellular] => 1-Stearoylglycerophosphocholine [cytosol]
   Evidence: PMID 10856719 Closed in the default model.

3866. Transport of 1-Didecanoylglycerophosphoethanolamine (C12:0 Pe), EC 3.6.3.1
   ATP [cytosol] + H2O [cytosol] + 1-Didecanoylglycerophosphoethanolamine (C12:0 Pe) [cytosol] => ADP [cytosol] + H+ [cytosol] + Pi [cytosol] + 1-Didecanoylglycerophosphoethanolamine (C12:0 Pe) [extracellular]
   Genes: ATP11A or ATP11C
   Evidence: PMID 25947375 Closed in the default model.

3867. Transport of 1-Didecanoylglycerophosphoethanolamine (C12:0 Pe), Vescicular, EC 3.6.3.44, 3.6.3.1
   1-Didecanoylglycerophosphoethanolamine (C12:0 Pe) [extracellular] => 1-Didecanoylglycerophosphoethanolamine (C12:0 Pe) [cytosol]
   Evidence: PMID 10856719 Closed in the default model.

3868. Transport of 1-Tridecanoylglycerophosphoethanolamine (C13:0 Pe), EC 3.6.3.1
   ATP [cytosol] + H2O [cytosol] + 1-Tridecanoylglycerophosphoethanolamine (C13:0 Pe) [cytosol] => ADP [cytosol] + H+ [cytosol] + Pi [cytosol] + 1-Tridecanoylglycerophosphoethanolamine (C13:0 Pe) [extracellular]
   Genes: ATP11A or ATP11C
   Evidence: PMID 25947375 Closed in the default model.

3869. Transport of 1-Tridecanoylglycerophosphoethanolamine (C13:0 Pe), Vescicular, EC 3.6.3.44, 3.6.3.1
   1-Tridecanoylglycerophosphoethanolamine (C13:0 Pe) [extracellular] => 1-Tridecanoylglycerophosphoethanolamine (C13:0 Pe) [cytosol]
   Evidence: PMID 10856719 Closed in the default model.

3870. Transport of 1-Myristoylglycerophosphoethanolamine (C14:0 Pe), EC 3.6.3.1
   ATP [cytosol] + H2O [cytosol] + 1-Myristoylglycerophosphoethanolamine (C14:0 Pe) [cytosol] => ADP [cytosol] + H+ [cytosol] + Pi [cytosol] + 1-Myristoylglycerophosphoethanolamine (C14:0 Pe) [extracellular]
   Genes: ATP11A or ATP11C
   Evidence: PMID 25947375 Closed in the default model.

3871. Transport of 1-Myristoylglycerophosphoethanolamine (C14:0 Pe), Vescicular, EC 3.6.3.44, 3.6.3.1
   1-Myristoylglycerophosphoethanolamine (C14:0 Pe) [extracellular] => 1-Myristoylglycerophosphoethanolamine (C14:0 Pe) [cytosol]
   Evidence: PMID 10856719 Closed in the default model.

3872. Transport of 1-Pentadecanoylglycerophosphoethanolamine (C15:0 Pe), EC 3.6.3.1
   ATP [cytosol] + H2O [cytosol] + 1-Pentadecanoylglycerophosphoethanolamine (C15:0 Pe) [cytosol] => ADP [cytosol] + H+ [cytosol] + Pi [cytosol] + 1-Pentadecanoylglycerophosphoethanolamine (C15:0 Pe) [extracellular]
   Genes: ATP11A or ATP11C
   Evidence: PMID 25947375 Closed in the default model.

3873. Transport of 1-Pentadecanoylglycerophosphoethanolamine (C15:0 Pe), Vescicular, EC 3.6.3.44, 3.6.3.1
   1-Pentadecanoylglycerophosphoethanolamine (C15:0 Pe) [extracellular] => 1-Pentadecanoylglycerophosphoethanolamine (C15:0 Pe) [cytosol]
   Evidence: PMID 10856719 Closed in the default model.

3874. Transport of 1-Hexadecenoylglycerophosphoethanolamine (C16:1 Pe, Delta 9), EC 3.6.3.1
   ATP [cytosol] + H2O [cytosol] + 1-Hexadecenoylglycerophosphoethanolamine (C16:1 Pe, Delta 9) [cytosol] => ADP [cytosol] + H+ [cytosol] + Pi [cytosol] + 1-Hexadecenoylglycerophosphoethanolamine (C16:1 Pe, Delta 9) [extracellular]
   Genes: ATP11A or ATP11C
   Evidence: PMID 25947375 Closed in the default model.

3875. Transport of 1-Hexadecenoylglycerophosphoethanolamine (C16:1 Pe, Delta 9), Vescicular, EC 3.6.3.44, 3.6.3.1
   1-Hexadecenoylglycerophosphoethanolamine (C16:1 Pe, Delta 9) [extracellular] => 1-Hexadecenoylglycerophosphoethanolamine (C16:1 Pe, Delta 9) [cytosol]
   Evidence: PMID 10856719 Closed in the default model.

3876. Transport of 1-Heptadecanoylglycerophosphoethanolamine (C17:0 Pe), EC 3.6.3.1
   ATP [cytosol] + H2O [cytosol] + 1-Heptadecanoylglycerophosphoethanolamine (C17:0 Pe) [cytosol] => ADP [cytosol] + H+ [cytosol] + Pi [cytosol] + 1-Heptadecanoylglycerophosphoethanolamine (C17:0 Pe) [extracellular]
   Genes: ATP11A or ATP11C
   Evidence: PMID 25947375 Closed in the default model.

3877. Transport of 1-Heptadecanoylglycerophosphoethanolamine (C17:0 Pe), Vescicular, EC 3.6.3.44, 3.6.3.1
   1-Heptadecanoylglycerophosphoethanolamine (C17:0 Pe) [extracellular] => 1-Heptadecanoylglycerophosphoethanolamine (C17:0 Pe) [cytosol]
   Evidence: PMID 10856719 Closed in the default model.

3878. 1-Eicosatrienoylglycerophosphoethanolamine (Delta 11, 14, 17), Lpe (20:3), EC 3.6.3.1
   ATP [cytosol] + H2O [cytosol] + 1-Eicosatrienoylglycerophosphoethanolamine (Delta 11, 14, 17), Lpe (20:3) [cytosol] => ADP [cytosol] + H+ [cytosol] + Pi [cytosol] + 1-Eicosatrienoylglycerophosphoethanolamine (Delta 11, 14, 17), Lpe (20:3) [extracellular]
   Genes: ATP11A or ATP11C
   Evidence: PMID 25947375 Closed in the default model.

3879. 1-Eicosatrienoylglycerophosphoethanolamine (Delta 11, 14, 17), Lpe (20:3), Vescicular, EC 3.6.3.44, 3.6.3.1
   1-Eicosatrienoylglycerophosphoethanolamine (Delta 11, 14, 17), Lpe (20:3) [extracellular] => 1-Eicosatrienoylglycerophosphoethanolamine (Delta 11, 14, 17), Lpe (20:3) [cytosol]
   Evidence: PMID 10856719 Closed in the default model.

3880. Transport of 1-Docosahexenoylglyceroethanolamine (Delta 4, 7, 10, 13, 16, 19), Lpe (22:6), EC 3.6.3.1
   ATP [cytosol] + H2O [cytosol] + 1-Docosahexenoylglyceroethanolamine (Delta 4, 7, 10, 13, 16, 19), Lpe (22:6) [cytosol] => ADP [cytosol] + H+ [cytosol] + Pi [cytosol] + 1-Docosahexenoylglyceroethanolamine (Delta 4, 7, 10, 13, 16, 19), Lpe (22:6) [extracellular]
   Genes: ATP11A or ATP11C
   Evidence: PMID 25947375 Closed in the default model.

3881. Transport of 1-Docosahexenoylglyceroethanolamine (Delta 4, 7, 10, 13, 16, 19), Lpe (22:6), Vescicular, EC 3.6.3.44, 3.6.3.1
   1-Docosahexenoylglyceroethanolamine (Delta 4, 7, 10, 13, 16, 19), Lpe (22:6) [extracellular] => 1-Docosahexenoylglyceroethanolamine (Delta 4, 7, 10, 13, 16, 19), Lpe (22:6) [cytosol]
   Evidence: PMID 10856719 Closed in the default model.

3882. Transport of 2-Linoleoylglycerophosphoethanolamine, EC 3.6.3.1
   ATP [cytosol] + H2O [cytosol] + 2-Linoleoylglycerophosphoethanolamine [cytosol] => ADP [cytosol] + H+ [cytosol] + Pi [cytosol] + 2-Linoleoylglycerophosphoethanolamine [extracellular]
   Genes: ATP11A or ATP11C
   Evidence: PMID 25947375 Closed in the default model.

3883. Transport of 2-Linoleoylglycerophosphoethanolamine, Vescicular, EC 3.6.3.44, 3.6.3.1
   2-Linoleoylglycerophosphoethanolamine [extracellular] => 2-Linoleoylglycerophosphoethanolamine [cytosol]
   Evidence: PMID 10856719 Closed in the default model.

3884. Transport of 1-Arachidonoyl-Sn-Glycero-3-Phosphoethanolamine, EC 3.6.3.1
   ATP [cytosol] + H2O [cytosol] + 1-Arachidonoyl-Sn-Glycero-3-Phosphoethanolamine [cytosol] => ADP [cytosol] + H+ [cytosol] + Pi [cytosol] + 1-Arachidonoyl-Sn-Glycero-3-Phosphoethanolamine [extracellular]
   Genes: ATP11A or ATP11C
   Evidence: PMID 25947375 Closed in the default model.

3885. Transport of 1-Arachidonoyl-Sn-Glycero-3-Phosphoethanolamine, Vescicular, EC 3.6.3.44, 3.6.3.1
   1-Arachidonoyl-Sn-Glycero-3-Phosphoethanolamine [extracellular] => 1-Arachidonoyl-Sn-Glycero-3-Phosphoethanolamine [cytosol]
   Evidence: PMID 10856719 Closed in the default model.

3886. Transport of 1-Dihomo-Linolenoylglycerophosphoethanolamine (20:3, Delta 8, 11, 14), EC 3.6.3.1
   ATP [cytosol] + H2O [cytosol] + 1-Dihomo-Linolenoylglycerophosphoethanolamine (20:3, Delta 8, 11, 14) [cytosol] => ADP [cytosol] + H+ [cytosol] + Pi [cytosol] + 1-Dihomo-Linolenoylglycerophosphoethanolamine (20:3, Delta 8, 11, 14) [extracellular]
   Genes: ATP11A or ATP11C
   Evidence: PMID 25947375 Closed in the default model.

3887. Transport of 1-Dihomo-Linolenoylglycerophosphoethanolamine (20:3, Delta 8, 11, 14), Vescicular, EC 3.6.3.44, 3.6.3.1
   1-Dihomo-Linolenoylglycerophosphoethanolamine (20:3, Delta 8, 11, 14) [extracellular] => 1-Dihomo-Linolenoylglycerophosphoethanolamine (20:3, Delta 8, 11, 14) [cytosol]
   Evidence: PMID 10856719 Closed in the default model.

3888. Transport of 1-Linoleoylglycerophosphoethanolamine (Delta 9, 12), EC 3.6.3.1
   ATP [cytosol] + H2O [cytosol] + 1-Linoleoylglycerophosphoethanolamine (Delta 9,12) [cytosol] => ADP [cytosol] + H+ [cytosol] + Pi [cytosol] + 1-Linoleoylglycerophosphoethanolamine (Delta 9,12) [extracellular]
   Genes: ATP11A or ATP11C
   Evidence: PMID 25947375 Closed in the default model.

3889. Transport of 1-Linoleoylglycerophosphoethanolamine (Delta 9, 12), Vescicular, EC 3.6.3.44, 3.6.3.1
   1-Linoleoylglycerophosphoethanolamine (Delta 9,12) [extracellular] => 1-Linoleoylglycerophosphoethanolamine (Delta 9,12) [cytosol]
   Evidence: PMID 10856719 Closed in the default model.

3890. Transport of 1-Palmitoylglycerophosphoethanolamine, EC 3.6.3.1
   ATP [cytosol] + H2O [cytosol] + 1-Palmitoylglycerophosphoethanolamine [cytosol] => ADP [cytosol] + H+ [cytosol] + Pi [cytosol] + 1-Palmitoylglycerophosphoethanolamine [extracellular]
   Genes: ATP11A or ATP11C
   Evidence: PMID 25947375 Closed in the default model.

3891. Transport of 1-Palmitoylglycerophosphoethanolamine, Vescicular, EC 3.6.3.1
   1-Palmitoylglycerophosphoethanolamine [extracellular] => 1-Palmitoylglycerophosphoethanolamine [cytosol]
   Evidence: PMID 10856719 Closed in the default model.

3892. Transport of 1-Oleoylglycerophosphoethanolamine (Delta 9), EC 3.6.3.1
   ATP [cytosol] + H2O [cytosol] + 1-Oleoylglycerophosphoethanolamine (Delta 9) [cytosol] => ADP [cytosol] + H+ [cytosol] + Pi [cytosol] + 1-Oleoylglycerophosphoethanolamine (Delta 9) [extracellular]
   Genes: ATP11A or ATP11C
   Evidence: PMID 25947375 Closed in the default model.

3893. Transport of 1-Oleoylglycerophosphoethanolamine (Delta 9), Vescicular, EC 3.6.3.1
   1-Oleoylglycerophosphoethanolamine (Delta 9) [extracellular] => 1-Oleoylglycerophosphoethanolamine (Delta 9) [cytosol]
   Evidence: PMID 10856719 Closed in the default model.

3894. Transport of 1-Palmitoylglycerophosphocholine, EC 3.6.3.44, 3.6.3.1
   ATP [cytosol] + H2O [cytosol] + 1-Palmitoylglycerophosphocholine [cytosol] => ADP [cytosol] + H+ [cytosol] + Pi [cytosol] + 1-Palmitoylglycerophosphocholine [extracellular]
   Genes: ABCB4 or ATP8B1 or ATP8B2 or ABCA1 or ATP10A
   Evidence: PMID 9070263, 11355874, 25947375 Closed in the default model.

3895. Transport of 1-Palmitoylglycerophosphocholine, Vescicular, EC 3.6.3.44, 3.6.3.1
   1-Palmitoylglycerophosphocholine [extracellular] => 1-Palmitoylglycerophosphocholine [cytosol]
   Evidence: PMID 10856719 Closed in the default model.

3896. Transport of 1-Stearoylglycerophosphoethanolamine, EC 3.6.3.1
   ATP [cytosol] + H2O [cytosol] + 1-Stearoylglycerophosphoethanolamine [cytosol] => ADP [cytosol] + H+ [cytosol] + Pi [cytosol] + 1-Stearoylglycerophosphoethanolamine [extracellular]
   Genes: ATP11A or ATP11C
   Evidence: PMID 25947375 Closed in the default model.

3897. Transport of 1-Stearoylglycerophosphoethanolamine, Vescicular, EC 3.6.3.1
   1-Stearoylglycerophosphoethanolamine [extracellular] => 1-Stearoylglycerophosphoethanolamine [cytosol]
   Evidence: PMID 10856719 Closed in the default model.

3898. Transport of Sphingomyelin (D18:0/24:1)
   Sm (D18:0/24:1), Sphingomyelin [cytosol] => Sm (D18:0/24:1), Sphingomyelin [extracellular] Closed in the default model.

3899. Transport of Sphingomyelin (D18:0/24:1) Vescicular Transport, EC 3.6.3.1
   Sm (D18:0/24:1), Sphingomyelin [extracellular] => Sm (D18:0/24:1), Sphingomyelin [cytosol]
   Evidence: PMID 11581500, 10856719 Closed in the default model.

3900. Transport of Sphingomyelin (D18:0/24:1), Active Transport, EC 3.6.3.44
   ATP [cytosol] + H2O [cytosol] + Sm (D18:0/24:1), Sphingomyelin [cytosol] => ADP [cytosol] + H+ [cytosol] + Pi [cytosol] + Sm (D18:0/24:1), Sphingomyelin [extracellular]
   Genes: ABCB1 or ABCC1 Closed in the default model.

3901. Transport of Sphingomyelin (D18:1/14:0)
   Sm (D18:1/14:0), Sphingomyelin [cytosol] => Sm (D18:1/14:0), Sphingomyelin [extracellular] Closed in the default model.

3902. Transport of Sphingomyelin (D18:1/14:0), Vescicular Transport, EC 3.6.3.1
   Sm (D18:1/14:0), Sphingomyelin [extracellular] => Sm (D18:1/14:0), Sphingomyelin [cytosol]
   Evidence: PMID 11581500, 10856719 Closed in the default model.

3903. Transport of Sphingomyelin (D18:1/14:0), Active Transport, EC 3.6.3.44
   ATP [cytosol] + H2O [cytosol] + Sm (D18:1/14:0), Sphingomyelin [cytosol] => ADP [cytosol] + H+ [cytosol] + Pi [cytosol] + Sm (D18:1/14:0), Sphingomyelin [extracellular]
   Genes: ABCB1 or ABCC1 Closed in the default model.

3904. Transport of Sphingomyelin (D18:1/15:0)
   Sm (D18:1/15:0), Sphingomyelin [cytosol] => Sm (D18:1/15:0), Sphingomyelin [extracellular] Closed in the default model.

3905. Transport of Sphingomyelin (D18:1/15:0), Vescicular Transport, EC 3.6.3.1
   Sm (D18:1/15:0), Sphingomyelin [extracellular] => Sm (D18:1/15:0), Sphingomyelin [cytosol]
   Evidence: PMID 11581500, 10856719 Closed in the default model.

3906. Transport of Sphingomyelin (D18:1/15:0), Active Transport, EC 3.6.3.44
   ATP [cytosol] + H2O [cytosol] + Sm (D18:1/15:0), Sphingomyelin [cytosol] => ADP [cytosol] + H+ [cytosol] + Pi [cytosol] + Sm (D18:1/15:0), Sphingomyelin [extracellular]
   Genes: ABCB1 or ABCC1 Closed in the default model.

3907. Transport of Sphingomyelin (D18:1/16:0)
   Sm (D18:1/16:0), Sphingomyelin [cytosol] => Sm (D18:1/16:0), Sphingomyelin [extracellular] Closed in the default model.

3908. Transport of Sphingomyelin (D18:1/16:0), Vescicular Transport, EC 3.6.3.1
   Sm (D18:1/16:0), Sphingomyelin [extracellular] => Sm (D18:1/16:0), Sphingomyelin [cytosol]
   Evidence: PMID 11581500, 10856719 Closed in the default model.

3909. Transport of Sphingomyelin (D18:1/16:0), Active Transport, EC 3.6.3.44
   ATP [cytosol] + H2O [cytosol] + Sm (D18:1/16:0), Sphingomyelin [cytosol] => ADP [cytosol] + H+ [cytosol] + Pi [cytosol] + Sm (D18:1/16:0), Sphingomyelin [extracellular]
   Genes: ABCB1 or ABCC1 Closed in the default model.

3910. Transport of Sphingomyelin (D18:1/16:1)
   Sm (D18:1/16:1), Sphingomyelin [cytosol] => Sm (D18:1/16:1), Sphingomyelin [extracellular] Closed in the default model.

3911. Transport of Sphingomyelin (D18:1/16:1), Vescicular Transport, EC 3.6.3.1
   Sm (D18:1/16:1), Sphingomyelin [extracellular] => Sm (D18:1/16:1), Sphingomyelin [cytosol]
   Evidence: PMID 11581500, 10856719 Closed in the default model.

3912. Transport of Sphingomyelin (D18:1/16:1), Active Transport, EC 3.6.3.44
   ATP [cytosol] + H2O [cytosol] + Sm (D18:1/16:1), Sphingomyelin [cytosol] => ADP [cytosol] + H+ [cytosol] + Pi [cytosol] + Sm (D18:1/16:1), Sphingomyelin [extracellular]
   Genes: ABCB1 or ABCC1 Closed in the default model.

3913. Transport of Sphingomyelin (D18:1/17:0), EC 2.3.1.13
   Sm (D18:1/17:0), Sphingomyelin [cytosol] => Sm (D18:1/17:0), Sphingomyelin [extracellular] Closed in the default model.

3914. Transport of Sphingomyelin (D18:1/17:0), Vescicular, EC 3.6.3.1
   Sm (D18:1/17:0), Sphingomyelin [extracellular] => Sm (D18:1/17:0), Sphingomyelin [cytosol]
   Evidence: PMID 11581500, 10856719 Closed in the default model.

3915. Transport of Sphingomyelin (D18:1/17:0), Active, EC 3.6.3.44
   ATP [cytosol] + H2O [cytosol] + Sm (D18:1/17:0), Sphingomyelin [cytosol] => ADP [cytosol] + H+ [cytosol] + Pi [cytosol] + Sm (D18:1/17:0), Sphingomyelin [extracellular]
   Genes: ABCB1 or ABCC1 Closed in the default model.

3916. Transport of Sphingomyelin (D18:1/18:0)
   Sm (D18:1/18:0), Sphingomyelin [cytosol] => Sm (D18:1/18:0), Sphingomyelin [extracellular] Closed in the default model.

3917. Transport of Sphingomyelin (D18:1/18:0), Vescicular
   Sm (D18:1/18:0), Sphingomyelin [extracellular] => Sm (D18:1/18:0), Sphingomyelin [cytosol]
   Evidence: PMID 11581500, 10856719 Closed in the default model.

3918. Transport of Sphingomyelin (D18:1/18:0), Active, EC 3.6.3.44
   ATP [cytosol] + H2O [cytosol] + Sm (D18:1/18:0), Sphingomyelin [cytosol] => ADP [cytosol] + H+ [cytosol] + Pi [cytosol] + Sm (D18:1/18:0), Sphingomyelin [extracellular]
   Genes: ABCB1 or ABCC1 Closed in the default model.

3919. Transport of Sphingomyelin (D18:1/18:1)
   Sm (D18:1/18:1), Sphingomyelin [cytosol] => Sm (D18:1/18:1), Sphingomyelin [extracellular] Closed in the default model.

Subsystem: Transport reactions